AGORA2 Salmonella enterica subsp enterica serovar Poona str 2010K 2244: Pentose phosphate pathway
Organism: Salmonella enterica subsp enterica serovar Poona str 2010K 2244
32 reactions and 48 genes.

reaction | equation | compartment | EC | gene rule | PMID
5-dehydro-D-gluconate reductase | 5-Dehydro-D-gluconate + H+ + NADPH ⇌ D-gluconate + NADP+ | cytosol | 1.1.1.69 | L095_RS0106145 or WP_000998688.1 | -
D-Glucono-1,5-lactone lactonohydrolase | Gluconolactone + H2O ⇌ D-gluconate + H+ | cytosol | 3.1.1.17 | WP_000210994.1 | -
Gluconate dehydratase | D-gluconate → 2-Dehydro-3-deoxy-D-gluconate + H2O | cytosol | 4.2.1.39 | WP_001273717.1 or WP_024148547.1 | -
gluconokinase | ATP + D-gluconate → 6-Phospho-D-gluconate + ADP + H+ | cytosol | 2.7.1.12 | (WP_000108342.1 or L095_RS0106135 or L095_RS0116710) or (L095_RS0116710 or WP_000108342.1 or L095_RS0106135) | -
6-phosphogluconate dehydratase | 6-Phospho-D-gluconate → 2-Dehydro-3-deoxy-D-gluconate 6-phosphate + H2O | cytosol | 4.2.1.12 | 1328331.3.3012_2.peg | -
2-dehydro-3-deoxy-phosphogluconate aldolase | 2-Dehydro-3-deoxy-D-gluconate 6-phosphate → Glyceraldehyde 3-phosphate + Pyruvate | cytosol | 4.1.2.14 | - | -
Transaldolase | Glyceraldehyde 3-phosphate + Sedoheptulose 7-phosphate ⇌ D-Erythrose 4-phosphate + D-Fructose 6-phosphate | cytosol | 2.2.1.2 | 1328331.3.2436_41.peg or 1328331.3.3174_41.peg | -
Sedoheptulose 1,7-bisphosphate D-glyceraldehyde-3-phosphate-lyase | Sedoheptulose 1,7-bisphosphate ⇌ Dihydroxyacetone phosphate + D-Erythrose 4-phosphate | cytosol | 4.1.2.13 | L095_RS0103030 or L095_RS0105360 | -
Transketolase | D-Erythrose 4-phosphate + D-xylulose 5-phosphate(2-) ⇌ D-Fructose 6-phosphate + Glyceraldehyde 3-phosphate | cytosol | 2.2.1.1 | 1328331.3.2305_43.peg or 1328331.3.2306_44.peg or 1328331.3.2437_42.peg or 1328331.3.602_42.peg | -
D-xylulose-5-phosphate:thiamin diphosphate glycolaldehydetransferase | H+ + Thiamine diphosphate + D-xylulose 5-phosphate(2-) ⇌ alpha,beta-Dihydroxyethyl-ThDP + Glyceraldehyde 3-phosphate | cytosol | - | WP_000006768.1 | -
Transketolase | alpha-D-Ribose 5-phosphate + D-xylulose 5-phosphate(2-) ⇌ Glyceraldehyde 3-phosphate + Sedoheptulose 7-phosphate | cytosol | 2.2.1.1 | 1328331.3.2305_43.peg or 1328331.3.2306_44.peg or 1328331.3.2437_42.peg or 1328331.3.602_42.peg | -
ATPSedoheptulose 7-phosphate 1-phosphotransferase | ATP + Sedoheptulose 7-phosphate → ADP + H+ + Sedoheptulose 1,7-bisphosphate | cytosol | 2.7.1.11 | L095_RS0102355 | -
Phosphogluconate Dehydrogenase | 6-Phospho-D-gluconate + NADP+ → CO2 + NADPH + D-ribulose 5-phosphate(2-) | cytosol | 1.1.1.351, 1.1.1.44 | 1328331.3.3618_18.peg | -
Ribulose 5-Phosphate 3-Epimerase | D-ribulose 5-phosphate(2-) ⇌ D-xylulose 5-phosphate(2-) | cytosol | 5.1.3.1 | L095_RS0116945 or L095_RS0102445 or WP_000816283.1 | -
Ribose-5-Phosphate Isomerase | alpha-D-Ribose 5-phosphate ⇌ D-ribulose 5-phosphate(2-) | cytosol | 5.3.1.6 | - | -
Deoxyribokinase | ATP + 2-deoxy-D-ribose → 2-deoxy-D-ribose 5-phosphate(2-) + ADP + H+ | cytosol | 2.7.1.15 | L095_RS0104720 or L095_RS0112760 or WP_000844724.1 or WP_001528888.1 or WP_000350272.1 | -
Deoxyribose-Phosphate Aldolase | 2-deoxy-D-ribose 5-phosphate(2-) → Acetaldehyde + Glyceraldehyde 3-phosphate | cytosol | 4.1.2.4 | - | -
2-Deoxy-D-Ribose 1-Phosphate 1, 5-Phosphomutase Ec:5.4.2.7 | 2-Deoxy-D-ribose 1-phosphate ⇌ 2-deoxy-D-ribose 5-phosphate(2-) | cytosol | 5.4.2.7 | (L095_RS0115765 or WP_000816454.1) or L095_RS0106905 | -
glucose 6-phosphate dehydrogenase | D-Glucose 6-phosphate + NADP+ → 6-phospho-D-glucono-1,5-lactone + H+ + NADPH | cytosol | - | L095_RS0115075 or (WP_000301711.1 or WP_000240837.1) | -
6-Phosphogluconolactonase | 6-phospho-D-glucono-1,5-lactone + H2O → 6-Phospho-D-gluconate + H+ | cytosol | 3.1.1.31 | 1328331.3.2032_32.peg | -
Glucose dehydrogenase (ubiquinone-8 as acceptor), periplasmatic | D-glucose [periplasm] + H2O [periplasm] + Ubiquinone-8 [cytosol] → D-gluconate [periplasm] + H+ [periplasm] + Ubiquinol-8 [cytosol] | several | - | - | -
beta-D-Glucose:quinone 1-oxoreductase (menaquinone) | beta D-glucose + Menaquinone 8 ⇌ Gluconolactone + Menaquinol 8 | cytosol | - | 1328331.3.2130_17.peg or 1328331.3.4020_17.peg | -
beta-D-Glucose:quinone 1-oxoreductase (ubiquinone), irreversible | beta D-glucose + Ubiquinone-8 → Gluconolactone + Ubiquinol-8 | cytosol | - | 1328331.3.2130_17.peg or 1328331.3.4020_17.peg | -
ATP:Sedoheptulose 1-Phosphotransferase | Sedoheptulose + ATP ⇌ Sedoheptulose 1-phosphate + ADP + H+ | cytosol | 2.7.1.3 | L095_RS0101735 | -
L-idonate 5-dehydrogenase | 5-Dehydro-D-gluconate + H+ + NADH ⇌ L-Idonate + NAD+ | cytosol | 1.1.1.264 | (L095_RS0106140 or WP_000453351.1) or (WP_000453351.1 or L095_RS0106140) | -
L-indonate 5-dehydrogenase (NADP) | 5-Dehydro-D-gluconate + H+ + NADPH → L-Idonate + NADP+ | cytosol | 1.1.1.264 | (WP_000453351.1 or L095_RS0106140) or (WP_000453351.1 or L095_RS0106140) | -
Phosphopentomutase | alpha-D-Ribose 1-phosphate ⇌ alpha-D-Ribose 5-phosphate | cytosol | 5.4.2.-, 5.4.2.2, 5.4.2.7 | (WP_000816454.1 or L095_RS0115765) or L095_RS0106905 | -
Phosphoribosylpyrophosphate Synthetase | ATP + alpha-D-Ribose 5-phosphate ⇌ AMP + H+ + 5-Phospho-alpha-D-ribose 1-diphosphate | cytosol | 2.7.6.1 | (L095_RS0114490 or WP_001518537.1) or WP_000226841.1 | -
Ribokinase | ATP + D-ribose → ADP + H+ + alpha-D-Ribose 5-phosphate | cytosol | 2.7.1.15 | WP_001528888.1 or WP_000844724.1 or WP_000350272.1 or L095_RS0112760 or L095_RS0104720 | -
D-Ribulokinase | ATP + D-ribulose → ADP + H+ + D-ribulose 5-phosphate(2-) | cytosol | 2.7.1.47 | (L095_RS0121895 or WP_000951825.1) or (WP_001182161.1 or L095_RS0105330) | -
L-ribulokinase (L-ribulose) | ATP + L-Ribulose → ADP + H+ + L-Ribulose 5-phosphate | cytosol | 2.7.1.16 | L095_RS0121895 or WP_000951825.1 | -
Xylulokinase | ATP + D-xylulose → ADP + H+ + D-xylulose 5-phosphate(2-) | cytosol | 2.7.1.17 | L095_RS0101935 | -